One subsystem of KBase model GCF_000264455.2, a genome-scale metabolic model of Tistrella mobilis KA081020-065: 11 reactions and 11 genes.
The model file names no subsystems; reactions are grouped by the subsystem or pathway that their identifiers have in BiGG, VMH, KEGG or MetaCyc, so a group may be only a fragment of its pathway.

1. CoA:apo-[acyl-carrier-protein] pantetheinephosphotransferase, EC 2.7.8.-, 2.7.8.7
   CoA + apo-ACP <-> Adenosine 3-5-bisphosphate + ACP  (cytosol)
   Genes: TMO_RS08015

2. ATP:pantothenate 4'-phosphotransferase, EC 2.7.1.33
   ATP + PAN <-> ADP + H+ + 4-phosphopantothenate  (cytosol)
   Genes: TMO_RS09870 or TMO_RS23335

3. (R)-4'-Phosphopantothenate:L-cysteine ligase, EC 6.3.2.5
   CTP + L-Cysteine + 4-phosphopantothenate -> PPi + CMP + 2 H+ + (R)-4'-Phosphopantothenoyl-L-cysteine  (cytosol)
   Genes: TMO_RS17920

4. N-[(R)-4'-Phosphopantothenoyl]-L-cysteine carboxy-lyase, EC 4.1.1.36
   H+ + (R)-4'-Phosphopantothenoyl-L-cysteine -> CO2 + Phosphopantetheine  (cytosol)
   Genes: TMO_RS17920

5. ATP:pantetheine-4'-phosphate adenylyltransferase, EC 2.7.7.3
   ATP + Phosphopantetheine <-> PPi + Dephospho-CoA  (cytosol)
   Genes: TMO_RS07895

6. ATP:dephospho-CoA 3'-phosphotransferase, EC 2.7.1.24
   ATP + Dephospho-CoA -> ADP + CoA + H+  (cytosol)
   Genes: TMO_RS17130

7. (R)-4'-Phosphopantothenate:L-cysteine ligase, EC 6.3.2.5, 6.3.2.51
   ATP + L-Cysteine + 4-phosphopantothenate -> PPi + AMP + 2 H+ + (R)-4'-Phosphopantothenoyl-L-cysteine  (cytosol)
   Genes: TMO_RS17920

8. (R)-Pantoate:NADP+ 2-oxidoreductase, EC 1.1.1.169
   NADP + Pantoate <-> NADPH + H+ + 2-Dehydropantoate  (cytosol)
   Genes: TMO_RS28845 or TMO_RS25145

9. 2,3-Dihydroxy-3-methylbutanoate:NADP+ oxidoreductase (isomerizing), EC 1.1.1.86
   NADPH + H+ + ALCTT <-> NADP + 2,3-Dihydroxy-isovalerate  (cytosol)
   Genes: TMO_RS28845

10. 2,3-Dihydroxy-3-methylbutanoate hydro-lyase, EC 4.2.1.9
   2,3-Dihydroxy-isovalerate -> H2O + 3-Methyl-2-oxobutanoate  (cytosol)
   Genes: TMO_RS15475 and TMO_RS07565 and TMO_RS21540

11. 5,10-Methylenetetrahydrofolate:3-methyl-2-oxobutanoate hydroxymethyltransferase, EC 2.1.2.11
   H2O + 3-Methyl-2-oxobutanoate + 5-10-Methylenetetrahydrofolate -> Tetrahydrofolate + 2-Dehydropantoate  (cytosol)

Genes: TMO_RS17920, TMO_RS15475, TMO_RS07565, TMO_RS21540, TMO_RS17130, TMO_RS07895, TMO_RS08015, TMO_RS09870, TMO_RS23335, TMO_RS28845, TMO_RS25145

Subsystem: Pantothenate and CoA biosynthesis